Phenylalanine metabolism in Actinomyces israelii
Subsystem of 1659.4 (emmamglass/Bacterial_Pathogens_GENRE_Database), a genome-scale metabolic model of Actinomyces israelii. It holds 6 reactions and 12 genes.
The model file names no subsystems; reactions are grouped by the subsystem or pathway that their identifiers have in BiGG, VMH, KEGG or MetaCyc, so a group may be only a fragment of its pathway.
Gene identifiers with a prefix, such as dex:HWD60_13890, appear to be sequence matches in KEGG and can belong to other species.

reaction | equation | compartment | EC | gene rule | PMID
2,3-Dehydroadipyl-Coa Hydratase | (3S)-3-Hydroxyadipyl-CoA <=> 5-Carboxy-2-pentenoyl-CoA + H2O | cytosol | 4.2.1.17 | dex:HWD60_13890 | -
Phenylalanine Transaminase | L-Glutamate + Phenylpyruvate <=> 2-Oxoglutarate + L-Phenylalanine | cytosol | 2.6.1.1, 2.6.1.5, 2.6.1.57 | air:NCTC12972_01503 or air:NCTC12972_00633 or tim:GMBLW1_41210 or air:NCTC12972_01867 | -
2-phenylacetamide amidohydrolase | 2-Phenylacetamide + H2O + H+ <=> NH3 + PACT | cytosol | 3.5.1.4 | vei:Veis_0353 or lagg:B0E33_10030 | -
Phenylacetate-Coa Ligase | PACT + ATP + CoA => Phenylacetyl-CoA + PPi + AMP + 2 H+ | cytosol | 6.2.1.30 | dwd:DSCW_47150 or dba:Dbac_1405 or dalk:DSCA_28400 | -
Phenylacetyl-Coa:Oxygen Oxidoreductase (1,2-Epoxidizing) | NADPH + O2 + H+ + Phenylacetyl-CoA => 2-(1,2-Epoxy-1,2-dihydrophenyl)acetyl-CoA + H2O + NADP | cytosol | 1.14.13.149 | npn:JI59_20045 | -
Caffeoyl-CoA O-methyltransferase | Caffeoyl-CoA + S-Adenosyl-L-methionine <=> Feruloyl-CoA + S-Adenosyl-homocysteine + H+ | cytosol | 2.1.1.104 | mhd:Marky_1547 | -